Vitamin B12 metabolism in Enterococcus cecorum DSM 20682 = ATCC 43198
Subsystem of AGORA 1.03 Enterococcus cecorum DSM 20682 = ATCC 43198, a genome-scale metabolic model of Enterococcus cecorum DSM 20682 = ATCC 43198. It holds 7 reactions and 1 gene.

1. Cobinamide adenyltransferase, EC 2.5.1.17
   ATP + Cobinamide + H+ <-> Adenosyl cobinamide + triphosphate(5-)  (cytosol)
   Genes: unknown gene

2. Adenosyl cobinamide kinase, EC 2.7.1.156
   Adenosyl cobinamide + ATP -> Adenosyl cobinamide phosphate + ADP + H+  (cytosol)
   Genes: unknown gene

3. Adenosyl cobinamide phosphate guanyltransferase, EC 2.7.7.62
   Adenosyl cobinamide phosphate + GTP + H+ -> Adenosine-GDP-cobinamide + Diphosphate  (cytosol)
   Genes: unknown gene

4. Adenosylcobalamin 5-phosphate synthase, EC 2.7.8.26
   Adenosine-GDP-cobinamide + N1-(alpha-D-ribosyl)-5,6-dimethylbenzimidazole -> Adenosylcobalamin + GMP + H+  (cytosol)
   Genes: unknown gene

5. precorrin-8X methylmutase, EC 5.4.99.60
   cobalt-precorrin 8 <-> Cobyrinate  (cytosol)
   Genes: g.29600.CDS.1581

6. precorrin-8X methylmutase, EC 5.4.99.61
   H+ + Precorrin 8 -> Hydrogenobyrinate  (cytosol)
   Genes: g.29600.CDS.1581

7. alpha-ribazole 5-phosphate phosphatase, EC 3.1.3.73
   N1-(5-Phospho-alpha-D-ribosyl)-5,6-dimethylbenzimidazole + H2O -> phosphate + N1-(alpha-D-ribosyl)-5,6-dimethylbenzimidazole  (cytosol)
   Genes: unknown gene